Urea cycle in Streptococcus pneumoniae BS457
Subsystem of AGORA2 Streptococcus pneumoniae BS457, a genome-scale metabolic model of Streptococcus pneumoniae BS457, version 2.01. It holds 4 reactions and 2 genes.

1. L-Glutamate 5-Semialdehyde Dehydratase (Spontaneous) (G5SADs)
   L-Glutamate 5-semialdehyde -> 1-Pyrroline-5-carboxylate + H2O + H+  (cytosol)
   Rhea 28237; KEGG R03314; MetaNetX MNXR99897

2. ornithine carbamoyltransferase (OCBT), EC 2.1.3.3
   Carbamoyl phosphate + Ornithine <-> L-citrulline + H+ + phosphate  (cytosol)
   Genes: 512768.4.776_21.peg
   MetaNetX MNXR51003

3. Ornithine Decarboxylase (ORNDC), EC 4.1.1.17
   H+ + Ornithine -> CO2 + Putrescine  (cytosol)
   Rhea 22967; KEGG R00670; MetaNetX MNXR102209

4. Spermidine Synthase (SPMS), EC 2.5.1.16
   S-Adenosylmethioninamine + Putrescine -> 5-Methylthioadenosine + H+ + Spermidine  (cytosol)
   Genes: CGSSPBS457_RS20320
   KEGG R01920; MetaNetX MNXR95860

Genes: 512768.4.776_21.peg, CGSSPBS457_RS20320